One subsystem of bc1008 (lanl/metconsin), a genome-scale metabolic model of an organism or community that the file does not name: 5 reactions.
The model file names no subsystems; reactions are grouped by the subsystem or pathway that their identifiers have in BiGG, VMH, KEGG or MetaCyc, so a group may be only a fragment of its pathway.

1. sedoheptulose-7-phosphate:D-glyceraldehyde-3-phosphate glyceronetransferase, EC 2.2.1.2
   D-Erythrose4-phosphate + D-fructose-6-phosphate → Glyceraldehyde3-phosphate + Sedoheptulose7-phosphate  (cytosol)

2. Sedoheptulose-7-phosphate:D-glyceraldehyde-3-phosphate glycolaldehyde transferase, EC 2.2.1.1
   Glyceraldehyde3-phosphate + Sedoheptulose7-phosphate → D-Xylulose5-phosphate + ribose-5-phosphate  (cytosol)

3. D-ribose-5-phosphate aldose-ketose-isomerase, EC 5.3.1.6
   ribose-5-phosphate → D-Ribulose5-phosphate  (cytosol)

4. D-Ribulose-5-phosphate 3-epimerase, EC 5.1.3.1
   D-Ribulose5-phosphate → D-Xylulose5-phosphate  (cytosol)

5. D-Xylulose 5-phosphate D-glyceraldehyde-3-phosphate-lyase (adding phosphate; acetyl-phosphate-forming), EC 4.1.2.22, 4.1.2.9
   D-Xylulose5-phosphate + Phosphate → Acetylphosphate + Glyceraldehyde3-phosphate + H2O  (cytosol)

Subsystem: Pentose phosphate pathway